Escherichia_45 (cgj-tang/MAMBO_MCMC_run), a genome-scale metabolic model of Escherichia coli O55:H7 str. CB9615: subsystems with one or two reactions
The model file names no subsystems; reactions are grouped by the subsystem or pathway that their identifiers have in BiGG, VMH, KEGG or MetaCyc, so a group may be only a fragment of its pathway.

- NAD + (R)-1,2-Propanediol ⇌ NADH + H+ + D-Lactaldehyde in the cytosol_0. Propane 1 2 diol NAD oxidoreductase (EC 1.1.1.77), encoded by fig|701177.3.peg.3471.
Subsystem: methylglyoxal degradation VI

- H2O + Isochorismate → Pyruvate + 2,3-Dihydroxy-2,3-dihydrobenzoate in the cytosol_0. Isochorismate pyruvate-hydrolase (EC 3.3.2.1), encoded by fig|701177.3.peg.756.
- NAD + 2,3-Dihydroxy-2,3-dihydrobenzoate → NADH + H+ + 2,3-Dihydroxybenzoate in the cytosol_0. 2,3-dihydro-2,3-dihydroxybenzoate:NAD+ oxidoreductase (EC 1.3.1.28), encoded by fig|701177.3.peg.757.
Subsystem: Biosynthesis of siderophore group nonribosomal peptides

- UDP-apiose + Cosmetin ⇌ UDP + Apiin in the cytosol_0. UDP apiose apigenin 7 O beta D glucoside 2 O beta D apiofuranosyltransferase (EC 2.4.2.25), encoded by fig|701177.3.peg.509.
- S-Adenosyl-L-methionine + Apigenin ⇌ S-Adenosyl-homocysteine + H+ + Acacetin in the cytosol_0. S Adenosyl L methionine 5 7 4 trihydroxyflavone 4 O methyltransferase (EC 2.1.1.75), encoded by fig|701177.3.peg.2057.
Subsystem: Flavone and flavonol biosynthesis

- S-Ribosylhomocysteine → Homocysteine + 4-5-dihydroxy-2-3-pentanedione in the cytosol_0. S ribosylhomocysteine lyase (EC 4.4.1.21), encoded by fig|701177.3.peg.3350.
Subsystem: S-adenosyl-L-methionine cycle I

- H+ + 6-Oxohexanoate ⇌ H2O + Cyclohexan-1,2-dione in the cytosol_0. cyclohexane 1 2 dione acylhydrolase decyclizing (EC 3.7.1.11), encoded by fig|701177.3.peg.2699.
- H2O + O2 + Cyclohexanamine ⇌ NH3 + H2O2 + Cyclohexanone in the cytosol_0. Cyclohexylamine:oxygen oxidoreductase (deaminating) (EC 1.4.3.12), encoded by fig|701177.3.peg.3183.
Subsystem: Caprolactam degradation

- H2O + H+ + Guanosine ⇌ NH3 + Xanthosine in the cytosol_0. Guanosine aminohydrolase (EC 3.5.4.15), encoded by fig|701177.3.peg.2566.
Subsystem: superpathway of purines degradation in plants

- Putrescine + Spermidine ⇌ 1,3-Propanediamine + Homospermidine in the cytosol_0. Spermidine putrescine 4 aminobutyltransferase propane 1 3 diamine forming (EC 2.5.1.44, 2.5.1.45), encoded by fig|701177.3.peg.4760.
Subsystem: homospermidine biosynthesis

- Glycerol-3-phosphate + Ubiquinone-8 → Glycerone-phosphate + Ubiquinol-8 in the cytosol_0. sn glycerol 3 phosphate ubiquinone 8 oxidoreductase (EC 1.1.5.3, 1.1.99.5), encoded by (fig|701177.3.peg.4139) or ((fig|701177.3.peg.2806) and (fig|701177.3.peg.2807)).
- Glycerol-3-phosphate + 2-Demethylmenaquinone 8 → Glycerone-phosphate + 2-Demethylmenaquinol 8 in the cytosol_0. anaerobic glycerol 3 phosphate dehydrogenase (EC 1.1.5.3, 1.1.99.5), encoded by (fig|701177.3.peg.4139) or ((fig|701177.3.peg.2807) and (fig|701177.3.peg.2806)).
Subsystem: glycerol-3-phosphate to cytochrome bo oxidase electron transfer

- D-Arabinose5-phosphate ⇌ D-Ribulose5-phosphate in the cytosol_0. D arabinose 5 phosphate aldose ketose isomerase (EC 5.3.1.13), encoded by fig|701177.3.peg.3514.
Subsystem: superpathway of (Kdo)2-lipid A biosynthesis

- H2O + PPi → 2 Phosphate + H+ in the cytosol_0. diphosphate phosphohydrolase (EC 3.6.1.1), encoded by fig|701177.3.peg.5059.
Subsystem: (aminomethyl)phosphonate degradation

- 3 H+ + kdo2-lipid a + ADP-L-glycero-D-manno-heptose ⇌ ADP + heptosyl-kdo2-lipidA in the cytosol_0. heptosyltransferase I (LPS core synthesis) (EC 2.4.-.-), encoded by fig|701177.3.peg.4387.
- ADP-L-glycero-D-manno-heptose + heptosyl-kdo2-lipidA ⇌ ADP + heptosyl-heptosyl-kdo2-lipidA in the cytosol_0. heptosyltransferase II (LPS core synthesis) (EC 2.-.-.-), encoded by fig|701177.3.peg.4386.
Subsystem: Lipid A-core biosynthesis (E. coli K-12)

- cis-2-Chlorodienelactone ⇌ trans-2-Chlorodienelactone in the cytosol_0. cis 2 Chloro 4 carboxymethylenebut 2 en 1 4 olide cis trans isomerase (EC 5.2.1.10), encoded by fig|701177.3.peg.2698.
Subsystem: Chlorocyclohexane and chlorobenzene degradation

- Kievitone hydrate ⇌ H2O + Kievitone in the cytosol_0. Kievitone-hydrate hydro-lyase (EC 4.2.1.95), encoded by (fig|701177.3.peg.1607) or (fig|701177.3.peg.122).
Subsystem: kievitone detoxification

- 2 Putrescine ⇌ NH3 + Homospermidine in the cytosol_0. Putrescine:putrescine 4-aminobutyltransferase (ammonia-forming) (EC 2.5.1.44), encoded by fig|701177.3.peg.4760.
Subsystem: Tropane, piperidine and pyridine alkaloid biosynthesis

- CTP + Ciliatine ⇌ PPi + H+ + CMPciliatine in the cytosol_0. CTP:ethanolamine-phosphate cytidylyltransferase (EC 2.7.7.14), encoded by fig|701177.3.peg.802.
Subsystem: Phosphonate and phosphinate metabolism

- H2O + 6-Oxo-2-hydroxycyclohexane-1-carboxyl-CoA ⇌ H+ + 3-Hydroxypimelyl-CoA in the cytosol_0. rxn03872 (EC 3.1.2.-, 3.7.1.21), encoded by (fig|701177.3.peg.457) or (fig|701177.3.peg.2718).
Subsystem: anaerobic aromatic compound degradation (Thauera aromatica)

- NAD + H+ + 2 Fe2+ ⇌ NADH + 2 fe3 in the cytosol_0. Fe2 NAD oxidoreductase (EC 1.16.1.7), encoded by fig|701177.3.peg.1022.
Subsystem: iron reduction and absorption

- NAD + 2-Deoxy-D-gluconate ⇌ NADH + H+ + 3-Dehydro-2-deoxy-D-gluconate in the cytosol_0. 2-deoxy-D-gluconate 3-dehydrogenase (EC 1.1.1.125), encoded by fig|701177.3.peg.3513.
Subsystem: 2-deoxy-D-glucose 6-phosphate degradation

- Acetyl-CoA + Spermidine → CoA + H+ + N1-Acetylspermidine in the cytosol_0. Spermidine acetyltransferase (EC 2.3.1.57), encoded by fig|701177.3.peg.1975.
Subsystem: spermine and spermidine degradation I

- H2O + NAD + beta-Alanopine ⇌ NADH + Pyruvate + H+ + beta-Alanine in the cytosol_0. N D 1 carboxyethyl beta alanine NAD oxidoreductase beta alanine forming (EC 1.5.1.26), encoded by fig|701177.3.peg.51.
Subsystem: pyruvate fermentation to opines

- (3S)-Citryl-CoA ⇌ Acetyl-CoA + Oxaloacetate + H+ in the cytosol_0. 3S citryl CoA oxaloacetate lyase acetyl CoA forming (EC 4.1.3.34), encoded by fig|701177.3.peg.1347.
- Fumarate + FADH2 → FAD + Succinate + H+ in the cytosol_0. Succinate:(acceptor) oxidoreductase (EC 1.3.99.1), encoded by (fig|701177.3.peg.873) or (fig|701177.3.peg.874) or (((fig|701177.3.peg.4987) or (fig|701177.3.peg.876)) and unknown gene and ((fig|701177.3.peg.875) or (fig|701177.3.peg.4988))) or (fig|701177.3.peg.4985) or (fig|701177.3.peg.4986).
Subsystem: Carbon fixation pathways in prokaryotes

- S-Adenosyl-L-methionine + Cycloartenol ⇌ S-Adenosyl-homocysteine + H+ + 24-Methylenecycloartanol in the cytosol_0. rxn07312 (EC 2.1.1.41), encoded by fig|701177.3.peg.3498.
- S-Adenosyl-L-methionine + Zymosterol ⇌ S-Adenosyl-homocysteine + H+ + Fecosterol in the cytosol_0. S-Adenosyl-L-methionine:zymosterol C-methyltransferase (EC 2.1.1.41), encoded by fig|701177.3.peg.3498.
Subsystem: Steroid biosynthesis

- 2 Sucrose ⇌ D-Glucose + 1F-beta-D-Fructosylsucrose in the cytosol_0. sucrose sucrose 1 beta D fructosyltransferase (EC 2.4.1.99), encoded by fig|701177.3.peg.1150.
Subsystem: fructan biosynthesis

- Glycerol [cytosol_0] ⇌ Glycerol [extracellular_0]. glycerol transport in/out via diffusion reversible, encoded by fig|701177.3.peg.4741.
Subsystem: glycerol degradation I

- Pyruvate + Propanal ⇌ 4-Hydroxy-2-oxohexanoate in the cytosol_0. 4-hydroxy-2-oxopentanoate aldolase(p-xylene) (EC 4.1.3.-, 4.1.3.39, 4.1.3.43), encoded by fig|701177.3.peg.454.
Subsystem: Xylene degradation

- ATP + Dephospho-CoA ⇌ Adenine + 2'-(5''-triphosphoribosyl)-3'-dephospho-CoA in the cytosol_0. ATP 3 dephospho CoA 5 triphosphoribosyltransferase (EC 2.4.2.52, 2.7.8.25), encoded by fig|701177.3.peg.3053.
Subsystem: citrate lyase activation

- Glycerol-3-phosphate + strcoa → CoA + 1-octadecanoyl-sn-glycerol 3-phosphate in the cytosol_0. acyl CoA sn glycerol 3 phosphate 1 O acyltransferase (EC 2.3.1.15), encoded by fig|701177.3.peg.4866.
Subsystem: superpathway of phospholipid biosynthesis I (bacteria)

- L-Arginine + Glyceraldehyde3-phosphate ⇌ Phosphate + H+ + L-N2-(2-Carboxyethyl)arginine in the cytosol_0. rxn03762 (EC 2.5.1.66), encoded by fig|701177.3.peg.3929.
Subsystem: Clavulanic acid biosynthesis

- 2 GSH + 15(S)-HPETE ⇌ H2O + Oxidized glutathione + 15(S)-HETE in the cytosol_0. Glutathione: 15-HPETE oxidoreductase (EC 1.11.1.9), encoded by fig|701177.3.peg.2107.
- 2 GSH + 5(S)-HPETE ⇌ H2O + Oxidized glutathione + 5-HETE in the cytosol_0. Glutathione: 5-HPETE oxidoreductase (EC 1.11.1.9), encoded by fig|701177.3.peg.2107.
Subsystem: Arachidonic acid metabolism

- ATP + Lipoate ⇌ PPi + Lipoyl-AMP in the cytosol_0. ATP:lipoate adenylyltransferase (EC 2.7.7.63), encoded by (fig|701177.3.peg.5262) or (fig|701177.3.peg.5263).
Subsystem: Lipoic acid metabolism

- S-Adenosyl-L-methionine + 16-Methoxy-2,3-dihydro-3-hydroxytabersonine ⇌ S-Adenosyl-homocysteine + H+ + Deacetoxyvindoline in the cytosol_0. S Adenosyl L methionine 16 methoxy 2 3 dihydro 3 hydroxytabersonine N methyltransferase (EC 2.1.1.99), encoded by fig|701177.3.peg.140.
Subsystem: Indole alkaloid biosynthesis

- Ornithine ⇌ D-Ornithine in the cytosol_0. ornithine racemase (EC 5.1.1.10, 5.1.1.12, 5.1.1.9), encoded by (fig|701177.3.peg.2911) or (fig|701177.3.peg.4652).
- L-Arginine ⇌ D-Arginine in the cytosol_0. arginine racemase (EC 5.1.1.9), encoded by (fig|701177.3.peg.4652) or (fig|701177.3.peg.2911).
Subsystem: D-Arginine and D-ornithine metabolism

- 2 H+ + 2 O2- → O2 + H2O2 in the cytosol_0. Superoxide:superoxide oxidoreductase (EC 1.15.1.1), encoded by (fig|701177.3.peg.4721) or (fig|701177.3.peg.2051) or ((fig|701177.3.peg.2443) or (fig|701177.3.peg.2038)).
Subsystem: superoxide radicals degradation

- L-Malate + Ubiquinone-8 → Oxaloacetate + Ubiquinol-8 in the cytosol_0. FAD dependent malate dehydrogenase (EC 1.1.5.4, 1.1.99.16), encoded by fig|701177.3.peg.2776.
Subsystem: TCA cycle VII (acetate-producers)

- H2O + Glucose-1-phosphate → Phosphate + D-Glucose in the cytosol_0. D-Glucose-1-phosphate phosphohydrolase (EC 3.1.3.10), encoded by fig|701177.3.peg.1223.
Subsystem: glucose and glucose-1-phosphate degradation

- Isopentenyldiphosphate + Farnesyldiphosphate → PPi + H+ + trans,trans,cis-Geranylgeranyl diphosphate in the cytosol_0. Farnesyl diphosphate Isopentenyl diphosphate farnesyl cistransferase (EC 2.5.1.-), encoded by fig|701177.3.peg.180.
Subsystem: rubber biosynthesis

- DMAPP + Leachianone G ⇌ PPi + H+ + Sophoraflavanone G in the cytosol_0. dimethylallyl-diphosphate:leachianone-G 2''-dimethylallyltransferase (EC 2.5.1.71), encoded by fig|701177.3.peg.5000.
- DMAPP + Naringenin ⇌ PPi + H+ + Flavaprenin in the cytosol_0. dimethylallyl-diphosphate:naringenin 8-dimethylallyltransferase (EC 2.5.1.70), encoded by fig|701177.3.peg.4747.
Subsystem: sophoraflavanone G biosynthesis

- NAD + Galactitol 1-phosphate ⇌ NADH + L-Tagatose 6-phosphate in the cytosol_0. galactitol-1-phosphate:NAD+ oxidoreductase (EC 1.1.1.251), encoded by fig|701177.3.peg.2641.
Subsystem: galactitol degradation

- Phosphoenolpyruvate + Glycerone ⇌ Pyruvate + Glycerone-phosphate in the cytosol_0. Phosphoenolpyruvate:glycerone phosphotransferase (EC 2.7.1.121), encoded by (fig|701177.3.peg.1456) or (fig|701177.3.peg.1456) or (fig|701177.3.peg.1456) or (fig|701177.3.peg.1457) or (fig|701177.3.peg.1456) or (fig|701177.3.peg.1458).
Subsystem: glycerol degradation V

- NADP + S-(Hydroxymethyl)glutathione ⇌ NADPH + H+ + S-Formylglutathione in the cytosol_0. S-(hydroxymethyl)glutathione:NADP+ oxidoreductase (EC 1.1.1.284), encoded by fig|701177.3.peg.458.
Subsystem: formaldehyde oxidation II (glutathione-dependent)

- Octopamine → NH3 + 4-Hydroxyphenylacetaldehyde in the cytosol_0. 1 4 hydroxyphenyl 2 aminoethanol hydro lyase deaminating 4 hydroxyphenylacetaldehyde forming (EC 4.2.1.87), encoded by fig|701177.3.peg.2813.
Subsystem: aromatic biogenic amine degradation (bacteria)

- H2O + Selenomethionine ⇌ NH3 + 2-Oxobutyrate + Methaneselenol in the cytosol_0. Selenomethionine methanethiol-lyase (deaminating) (EC 4.4.1.1, 4.4.1.11), encoded by fig|701177.3.peg.2376.
- H2O + ATP + Selenide ⇌ Phosphate + AMP + 2 H+ + Selenophosphate in the cytosol_0. ATP:selenide, water phosphotransferase (EC 2.7.9.3), encoded by fig|701177.3.peg.2212.
Subsystem: Selenocompound metabolism

- NAD + 6-Phospho-D-gluconate ⇌ NADH + CO2 + D-Ribulose5-phosphate in the cytosol_0. rxn11040 (EC 1.1.1.343, 1.1.1.44), encoded by fig|701177.3.peg.2574.
Subsystem: heterolactic fermentation

- CTP + N-Methylethanolamine phosphate ⇌ PPi + CDP-N-methylethanolamine in the cytosol_0. CTP:N-methylethanolamine-phosphate cytidylyltransferase (EC 2.7.7.57), encoded by fig|701177.3.peg.3408.
Subsystem: superpathway of phospholipid biosynthesis II (plants)

- ADP [cytosol_0] + Phosphate [cytosol_0] + 4 H+ [extracellular_0] ⇌ H2O [cytosol_0] + ATP [cytosol_0] + 3 H+ [cytosol_0]. F1 ATPase (EC 3.6.3.14, 7.1.2.2), encoded by unknown gene and (fig|701177.3.peg.4550) and (fig|701177.3.peg.4548) and (fig|701177.3.peg.4547) and (fig|701177.3.peg.4549) and (fig|701177.3.peg.4551) and unknown gene and (fig|701177.3.peg.4555) and unknown gene.
Subsystem: ATP biosynthesis

- S-Adenosyl-L-methionine + UroporphyrinogenIII ⇌ S-Adenosyl-homocysteine + H+ + Precorrin 1 in the cytosol_0. S-adenosyl-L-methionine:uroporphyrinogen-III C-methyltransferase (EC 2.1.1.107), encoded by fig|701177.3.peg.4085.
- S-Adenosyl-L-methionine + Precorrin 1 ⇌ S-Adenosyl-homocysteine + Precorrin 2 in the cytosol_0. S-adenosyl-L-methionine:precorrin-1 C-methyltransferase (EC 2.1.1.107), encoded by fig|701177.3.peg.4085.
Subsystem: adenosylcobalamin biosynthesis II (aerobic)

- L-Alanine ⇌ D-Alanine in the cytosol_0. alanine racemase (EC 5.1.1.1), encoded by (fig|701177.3.peg.1439) or (fig|701177.3.peg.4877).
- ATP + 2 D-Alanine → ADP + Phosphate + H+ + Ala-Ala in the cytosol_0. D-AlanineD-Alanine ligase (ADP-forming) (EC 6.3.2.4), encoded by unknown gene.
Subsystem: D-Alanine metabolism

- H2O + Penam ⇌ H+ + Penicilloic acid in the cytosol_0. Penicillin hydrolase (EC 3.5.2.6), encoded by fig|701177.3.peg.4984.
Subsystem: Penicillin and cephalosporin biosynthesis

- D-Lactate + Ubiquinone-8 → Pyruvate + Ubiquinol-8 in the cytosol_0. D-lactate dehydrogenase (EC 1.1.-.-, 1.1.2.4, 1.1.5.-), encoded by (fig|701177.3.peg.2689) or (fig|701177.3.peg.1748).
Subsystem: superpathway of methylglyoxal degradation

- NADH + H+ + Ubiquinone-8 → NAD + Ubiquinol-8 in the cytosol_0. dihydronicotinamide adenine dinucleotide coenzyme Q reductase (EC 1.6.5.2, 1.6.5.3, 1.6.5.9), encoded by fig|701177.3.peg.1361.
- Succinate + Ubiquinone-8 ⇌ Fumarate + Ubiquinol-8 in the cytosol_0. fumarate reductase complex ie FRD involved in anaerobic respiration repressed in aerobic respiration (EC 1.3.5.1, 1.3.99.1), encoded by ((fig|701177.3.peg.4988) or (fig|701177.3.peg.875)) or ((fig|701177.3.peg.873) and unknown gene and (fig|701177.3.peg.874) and (fig|701177.3.peg.4985) and unknown gene and (fig|701177.3.peg.4986)) or (((fig|701177.3.peg.876) or (fig|701177.3.peg.4987)) and ((fig|701177.3.peg.4988) or (fig|701177.3.peg.875))).
Subsystem: aerobic respiration I (cytochrome c)

- L-Methionine ⇌ MTTL + 2-Aminobut-2-enoate in the cytosol_0. L-methionine methanethiol-lyase (EC 4.4.1.11), encoded by fig|701177.3.peg.2376.
Subsystem: L-methionine degradation II

- H2O + 3-Ketolactose ⇌ beta-D-Glucose + 3-Keto-beta-D-galactose in the cytosol_0. 3-Ketolactose galactohydrolase (EC 3.2.1.23), encoded by fig|701177.3.peg.444.
Subsystem: lactose degradation II

- NAD + (Hydroxymethylphenyl)succinyl-CoA ⇌ NADH + H+ + Benzoylsuccinyl-CoA in the cytosol_0. (3S)-3-Hydroxyacyl-CoA:NAD+ oxidoreductase (EC 1.1.1.35), encoded by (fig|701177.3.peg.2911) or (fig|701177.3.peg.4652).
Subsystem: Toluene degradation

- Violaxanthin ⇌ Neoxanthin in the cytosol_0. violaxanthin-neoxanthin isomerase (epoxide-opening) (EC 5.3.99.9), encoded by (fig|701177.3.peg.5272) or (fig|701177.3.peg.910).
- 9'-cis-Neoxanthin ⇌ 9-cis-Violaxanthin in the cytosol_0. violaxanthin neoxanthin isomerase epoxide opening (EC 5.3.99.9), encoded by (fig|701177.3.peg.5272) or (fig|701177.3.peg.910).
Subsystem: Carotenoid biosynthesis

- Isopentenyldiphosphate + Geranylgeranyl diphosphate → PPi + H+ + pendp in the cytosol_0. geranylgeranyl diphosphate isopentenyl diphosphate transtransferase (EC 2.5.1.81), encoded by fig|701177.3.peg.3927.
Subsystem: ophiobolin F biosynthesis

- Carnitinyl-CoA ⇌ H2O + crotonobetainyl-CoA in the cytosol_0. Carnityl-CoA dehydratse (EC 4.2.1.-, 4.2.1.149), encoded by fig|701177.3.peg.37.
- Carnitine [extracellular_0] + gamma-butyrobetaine [cytosol_0] ⇌ Carnitine [cytosol_0] + gamma-butyrobetaine [extracellular_0]. Carnitine/butyrobetaine antiporter, encoded by fig|701177.3.peg.41.
Subsystem: L-carnitine degradation I

- H2O + 2-Oxocyclohexane-1-carbonyl-CoA ⇌ 2 H+ + Pimeloyl-CoA in the cytosol_0. rxn03871 (EC 3.1.2.-), encoded by (fig|701177.3.peg.2718) or (fig|701177.3.peg.457).
Subsystem: Benzoate degradation

- NADH + H+ + Chloral hydrate ⇌ H2O + NAD + Trichloroethanol in the cytosol_0. Trichloroethanol:NAD+ oxidoreductase (EC 1.1.1.1), encoded by (fig|701177.3.peg.1498) or (fig|701177.3.peg.1830) or (fig|701177.3.peg.425) or (fig|701177.3.peg.5098) or (fig|701177.3.peg.4350).
Subsystem: Metabolism of xenobiotics by cytochrome P450

- CMP-N-acetylneuraminate + GM3 ⇌ CMP + H+ + GD3 in the cytosol_0. CMP N acetylneuraminate alpha N acetylneuraminyl 2 3 beta D galactoside alpha 2 8 N acetylneuraminyltransferase (EC 2.4.99.8), encoded by fig|701177.3.peg.527.
- H2O + GM1 ⇌ Galactose + GM2 in the cytosol_0. D Galactosyl N acetyl D galactosaminyl N acetylneuraminyl D galactosyl D glucosylceramide galactohydrolase (EC 3.2.1.23), encoded by fig|701177.3.peg.444.
Subsystem: Glycosphingolipid biosynthesis - ganglio series

- ATP + DMAPP ⇌ PPi + H+ + Isopentenyl-ATP in the cytosol_0. 2-Isopentenyl-diphosphate:ATP delta2-isopentenyltransferase (EC 2.5.1.-, 2.5.1.112), encoded by fig|701177.3.peg.3917.
- ADP + DMAPP ⇌ PPi + H+ + Isopentenyl-ADP in the cytosol_0. 2-Isopentenyl-diphosphate:ADP delta2-isopentenyltransferase (EC 2.5.1.-, 2.5.1.112), encoded by fig|701177.3.peg.3917.
Subsystem: Zeatin biosynthesis

- H2O + Pyruvate + Ubiquinone-8 → CO2 + Acetate + Ubiquinol-8 in the cytosol_0. pyruvic cytochrome b1 dehydrogenase (EC 1.2.2.2, 1.2.5.1), encoded by fig|701177.3.peg.1089.
Subsystem: pyruvate to cytochrome bo oxidase electron transfer

- ATP + CoA + ocdca → PPi + AMP + H+ + strcoa in the cytosol_0. acyl coenzyme A ligase (EC 6.2.1.3), encoded by fig|701177.3.peg.2257.
- ATP + CoA + Myristic acid → PPi + AMP + H+ + Myristoyl-CoA in the cytosol_0. acyl coenzyme A ligase (EC 6.2.1.3), encoded by fig|701177.3.peg.2257.
Subsystem: long-chain fatty acid activation

- Mandelonitrile + Vicianose ⇌ H2O + (R)-Vicianin in the cytosol_0. rxn02604 (EC 3.2.1.119), encoded by fig|701177.3.peg.4497.
Subsystem: vicianin bioactivation

- NADPH + H+ + N2-Acetyl-L-aminoadipyl-delta-phosphate → NADP + Phosphate + N2-Acetyl-L-aminoadipate semialdehyde in the cytosol_0. rxn04658 (EC 1.2.1.-), encoded by fig|701177.3.peg.4149.
Subsystem: L-lysine biosynthesis V

- Farnesyldiphosphate ⇌ PPi + H+ + alpha-Farnesene in the cytosol_0. 2E 6E farnesyl diphosphate lyase 3E 6E alpha farnesene forming (EC 4.2.3.46), encoded by fig|701177.3.peg.2899.
Subsystem: Sesquiterpenoid and triterpenoid biosynthesis

- UDP-glucose + H+ + (E)-Cinnamate ⇌ UDP + trans-Cinnamoyl beta-D-glucoside in the cytosol_0. UDPglucose:trans-cinnamate beta-D-glucosyltransferase (EC 2.4.1.177), encoded by fig|701177.3.peg.4601.
Subsystem: cinnamate esters biosynthesis

- H2O + Biuret ⇌ NH3 + Allophanate in the cytosol_0. biuret amidohydrolase (EC 3.5.1.84), encoded by fig|701177.3.peg.4017.
Subsystem: Atrazine degradation

- NAD + CoA + 2-Oxoglutarate ⇌ NADH + CO2 + Succinyl-CoA in the cytosol_0. 2 Oxoglutarate dehydrogenase complex (EC 1.2.1.M9, 1.2.4.2, 1.8.1.4), encoded by (fig|701177.3.peg.878) or (fig|701177.3.peg.879).
Subsystem: superpathway of cytosolic glycolysis (plants), pyruvate dehydrogenase and TCA cycle

- H2O + Acrylamide → NH3 + Acrylate in the cytosol_0. AMID5 (EC 3.5.1.4), encoded by fig|701177.3.peg.252.
Subsystem: Styrene degradation

- UDP-glucose + D-glucose-6-phosphate ⇌ UDP + Trehalose 6-phosphate in the cytosol_0. UDPglucose:D-glucose-6-phosphate 1-alpha-D-glucosyltransferase (EC 2.4.1.15), encoded by fig|701177.3.peg.2352.
Subsystem: trehalose biosynthesis I

- Arsenite [cytosol_0] ⇌ Arsenite [extracellular_0]. arsenite transporter via uniport, encoded by fig|701177.3.peg.4248.
Subsystem: arsenic detoxification (mammals)

- ATP + Sedoheptulose7-phosphate ⇌ ADP + H+ + Sedoheptulose 1,7-bisphosphate in the cytosol_0. ATP:Sedoheptulose 7-phosphate 1-phosphotransferase (EC 2.7.1.11), encoded by fig|701177.3.peg.4729.
Subsystem: sedoheptulose bisphosphate bypass

- HCN + Mercaptopyruvate ⇌ Pyruvate + H+ + Thiocyanate in the cytosol_0. 3-mercaptopyruvate:cyanide sulfurtransferase (EC 2.8.1.2), encoded by fig|701177.3.peg.985.
Subsystem: L-cysteine degradation III

- ATP + Formate + GAR → ADP + Phosphate + H+ + N-Formyl-GAR in the cytosol_0. glycinamide ribonucleotide transformylase (EC 2.1.2.-), encoded by fig|701177.3.peg.2304.
Subsystem: superpathway of purine nucleotides de novo biosynthesis II

- NADP + D-glucose-6-phosphate ⇌ NADPH + H+ + 6-phospho-D-glucono-1-5-lactone in the cytosol_0. D glucose 6 phosphate NADP 1 oxidoreductase (EC 1.1.1.363, 1.1.1.49), encoded by fig|701177.3.peg.2307.
Subsystem: pentose phosphate pathway (oxidative branch) I

- H2O + Geranyldiphosphate ⇌ PPi + H+ + Linalool in the cytosol_0. geranyl-diphosphate diphosphate-lyase [(3R)-linalool-forming] (EC 4.2.3.26), encoded by fig|701177.3.peg.1183.
Subsystem: Monoterpenoid biosynthesis

- ATP + CoA + Propionate ⇌ PPi + AMP + H+ + Propionyl-CoA in the cytosol_0. Propanoate:CoA ligase (AMP-forming) (EC 6.2.1.1, 6.2.1.17), encoded by fig|701177.3.peg.435.
Subsystem: beta-alanine biosynthesis II

- 3 S-Adenosyl-L-methionine ⇌ 4 H+ + 3 5-Methylthioadenosine + Nicotianamine in the cytosol_0. S adenosyl L methionine S adenosyl L methionine 3 amino 3 carboxypropyltransferase (EC 2.5.1.43), encoded by fig|701177.3.peg.2977.
Subsystem: 2'-deoxymugineic acid phytosiderophore biosynthesis

- NAD + CoA + 4MOP → NADH + CO2 + Isovaleryl-CoA in the cytosol_0. 4 methyl 2 oxopentanoate NAD oxidoreductase CoA mehtylpropanoylating (EC 1.2.1.25), encoded by unknown gene.
Subsystem: L-leucine degradation I